Lysine metabolism in an organism or community that the file does not name
Subsystem of GCF_001424045 (apachecolab/GEM-Generation-Pipeline), a genome-scale metabolic model of an organism or community that the file does not name. It holds 13 reactions and 11 genes.
The model file names no subsystems; reactions are grouped by the subsystem or pathway that their identifiers have in BiGG, VMH, KEGG or MetaCyc, so a group may be only a fragment of its pathway.

1. D Amino acid dehydrogenase (DLYSAD)
   FAD + H2O + D-Lysine -> 6-Amino-2-oxohexanoate + FADH2 + Ammonium  (cytosol)
   Genes: WP_062595548.1

2. PPD2CSPp spontaneous cyclization reaction (AOXHEXCYCL)
   6-Amino-2-oxohexanoate -> Delta1-Piperideine-2-carboxylate + H2O  (cytosol)
   Genes: none (spontaneous)

3. L PipecolateNADP 2 oxidoreductase (1PPDCRc), EC 1.5.1.1, 1.5.1.21, 1.5.1.25
   Delta1-Piperideine-2-carboxylate + H+ + NADPH -> L-pipecolic acid; piperidine-2-carboxylic acid + NADP+  (cytosol)
   Genes: WP_062595703.1

4. L Pipecolateoxygen 1 6 oxidoreductase (LPCOXc), EC 1.5.3.7
   L-pipecolic acid; piperidine-2-carboxylic acid + O2 -> Hydrogen peroxide + H+ + 2,3,4,5-Tetrahydropyridine-2-carboxylate  (cytosol)
   Genes: WP_062592416.1

5. AAPSAS (AADSACYCL), EC 1.2.1.31, 1.4.1.18
   H2O + H+ + 2,3,4,5-Tetrahydropyridine-2-carboxylate <-> L 2 Aminoadipate 6 semialdehyde  (cytosol)
   Genes: none (spontaneous)

6. L-aminoadipate-semialdehyde dehydrogenase (NADH) (AASAD3), EC 1.2.1.31
   L 2 Aminoadipate 6 semialdehyde + H2O + NAD+ -> L 2 Aminoadipate + 2 H+ + NADH  (cytosol)
   Genes: WP_062593618.1

7. 2 aminoadipate transaminase (AATA), EC 2.6.1.39
   2 Oxoadipate + L-Glutamate <-> L 2 Aminoadipate + 2-Oxoglutarate  (cytosol)
   Genes: WP_062593009.1 or WP_062596446.1

8. 5-aminopentanoate:2-oxoglutarate aminotransferase (APTNAT), EC 2.6.1.48
   5-Aminopentanoate + 2-Oxoglutarate <-> L-Glutamate + 5-Oxopentanoate  (cytosol)

9. Glutarate-semialdehyde:NAD+ oxidoreductase (OXPTNDH), EC 1.2.1.20
   H2O + NAD+ + 5-Oxopentanoate <-> Glutarate + 2 H+ + NADH  (cytosol)
   Genes: WP_062593349.1 or WP_062596284.1

10. Glutaryl-CoA synthetase (GLCOAS), EC 6.2.1.6
   ATP + CoA + Glutarate -> ADP + Glutaryl-CoA mitochondria + Phosphate  (cytosol)
   Genes: WP_062596279.1

11. Glutaryl CoAdihydrolipoamide S succinyltransferase (GLCOASYNT), EC 2.3.1.61
   S-Glutaryldihydrolipoamide + CoA <-> Dihydrolipoamide + Glutaryl-CoA mitochondria  (cytosol)
   Genes: WP_062596280.1 or WP_062596281.1

12. Glutaryl-CoA dehydrogenase (citosol) (GLUTCOADHc), EC 1.3.8.6, 1.3.99.7
   FAD + Glutaryl-CoA mitochondria + H+ -> Crotonoyl-CoA + CO2 + FADH2  (cytosol)

13. 2 Oxoadipatelipoamde 2 oxidoreductase decarboxylating and acceptor succinylating (OXOADLR), EC 1.2.4.2
   2 Oxoadipate + H+ + Lipoamide -> S-Glutaryldihydrolipoamide + CO2  (cytosol)
   Genes: WP_062596281.1